One subsystem of Mergem of Mus musculus translated to metanetx (mergem v1.1.0) (natJimenez/eukaryo_methods), a genome-scale metabolic model of an organism or community that the file does not name: 22 reactions and 20 genes.
The model file names no subsystems; reactions are grouped by the subsystem or pathway that their identifiers have in BiGG, VMH, KEGG or MetaCyc, so a group may be only a fragment of its pathway.

- Core 4 + 2 Uridine-5'-Diphosphate-D-Galactose -> 2 H+ + Keratan Sulfate Ii Biosynthesis, Precursor 1 + 2 Uridine Diphosphate in the Golgi. Beta-N-acetylglucosaminylglycopeptide beta-1,4-galactosyltransferase, Golgi, encoded by (100689346) or (100689434) or (100689430) or (100689347).
- Cytidine-5'-Monophosphate-N-Acetyl-Beta-Neuraminate + Keratan Sulfate Ii Biosynthesis, Precursor 1 -> Cytidine 5'-Monophosphate + H+ + Keratan Sulfate Ii Boisynthesis, Precursor 2 in the Golgi. Beta-galactoside alpha-2,3-sialyltransferase, encoded by (100689440) or (113830645 and 113830741) or (100767717).
- Keratan Sulfate Ii Boisynthesis, Precursor 2 + Uridine-5'-Diphosphate-N-Acetyl-Alpha-D-Glucosamine -> H+ + Keratan Sulfate Ii Biosynthesis, Precursor 3 + Uridine Diphosphate in the Golgi. N-acetyllactosaminide beta-1,3-N-acetylglucosaminyltransferase, Golgi apparatus, encoded by (100769077) or (100766691) or (100762253) or (100751193) or (103160327) or (100760456) or (100773213).
- Keratan Sulfate Ii Biosynthesis, Precursor 3 + Uridine-5'-Diphosphate-D-Galactose -> H+ + Keratan Sulfate Ii Biosynthesis, Precursor 4 + Uridine Diphosphate in the Golgi. Beta-N-acetylglucosaminylglycopeptide beta-1,4-galactosyltransferase, Golgi, encoded by (100689347) or (100689434) or (100689346) or (100689430).
- Keratan Sulfate Ii Biosynthesis, Precursor 4 + Uridine-5'-Diphosphate-N-Acetyl-Alpha-D-Glucosamine -> H+ + Keratan Sulfate Ii Biosynthesis, Precursor 5 + Uridine Diphosphate in the Golgi. N-acetyllactosaminide beta-1,3-N-acetylglucosaminyltransferase, Golgi apparatus, encoded by (100766691) or (100762253) or (103160327) or (100760456) or (100751193) or (100769077) or (100773213).
- Keratan Sulfate Ii Biosynthesis, Precursor 5 + 3'-Phosphoadenylyl Sulfate -> H+ + Keratan Sulfate Ii Biosynthesis, Precursor 6 + Adenosine 3,5-Bismonophosphate in the Golgi. Galactose/N-acetylglucosamine 6-O-sulfotransferase, Golgi apparatus, encoded by (100770004) or (100767419) or (100759418).
- Keratan Sulfate Ii Biosynthesis, Precursor 6 + Uridine-5'-Diphosphate-D-Galactose -> H+ + Keratan Sulfate Ii Biosynthesis, Precursor 7 + Uridine Diphosphate in the Golgi. Beta-N-acetylglucosaminylglycopeptide beta-1,4-galactosyltransferase, Golgi, encoded by (100689346) or (100689430) or (100689434) or (100689347).
- Keratan Sulfate Ii Biosynthesis, Precursor 7 + Uridine-5'-Diphosphate-N-Acetyl-Alpha-D-Glucosamine -> H+ + Keratan Sulfate Ii Biosynthesis, Precursor 8 + Uridine Diphosphate in the Golgi. N-acetyllactosaminide beta-1,3-N-acetylglucosaminyltransferase, Golgi apparatus, encoded by (100766691) or (100762253) or (103160327) or (100760456) or (100751193) or (100769077) or (100773213).
- Keratan Sulfate Ii Biosynthesis, Precursor 8 + 3'-Phosphoadenylyl Sulfate -> H+ + Keratan Sulfate Ii Biosynthesis, Precursor 9 + Adenosine 3,5-Bismonophosphate in the Golgi. Galactose/N-acetylglucosamine 6-O-sulfotransferase, Golgi apparatus, encoded by (100770004) or (100767419) or (100759418).
- Keratan Sulfate Ii Biosynthesis, Precursor 9 + Uridine-5'-Diphosphate-D-Galactose -> H+ + Keratan Sulfate Ii Biosynthesis, Precursor 10 + Uridine Diphosphate in the Golgi. Beta-N-acetylglucosaminylglycopeptide beta-1,4-galactosyltransferase, Golgi, encoded by (100689346) or (100689430) or (100689434) or (100689347).
- Keratan Sulfate Ii Biosynthesis, Precursor 10 + 3'-Phosphoadenylyl Sulfate -> H+ + Keratan Sulfate Ii (Core 4-Linked) + Adenosine 3,5-Bismonophosphate in the Golgi. Galactose/N-acetylglucosamine 6-O-sulfotransferase, Golgi apparatus, encoded by (100774066) or (100758880).
- Cytidine-5'-Monophosphate-N-Acetyl-Beta-Neuraminate + Core 2 -> Cytidine 5'-Monophosphate + H+ + Keratan Sulfate Ii Biosynthesis, Precursor 1 in the Golgi. Beta-galactoside alpha-2,3-sialyltransferase (core 2), encoded by (100689440) or (113830645 and 113830741) or (100767717).
- Keratan Sulfate Ii Biosynthesis, Precursor 1 + Uridine-5'-Diphosphate-D-Galactose -> H+ + Keratan Sulfate Ii Biosynthesis, Precursor 2 + Uridine Diphosphate in the Golgi. Beta-N-acetylglucosaminylglycopeptide beta-1,4-galactosyltransferase, Golgi, encoded by (100689346) or (100689430) or (100689434) or (100689347).
- Keratan Sulfate Ii Biosynthesis, Precursor 2 + Uridine-5'-Diphosphate-N-Acetyl-Alpha-D-Glucosamine -> H+ + Keratan Sulfate Ii Biosynthesis, Precursor 3 + Uridine Diphosphate in the Golgi. N-acetyllactosaminide beta-1,3-N-acetylglucosaminyltransferase, Golgi apparatus, encoded by (100762253) or (100766691) or (100760456) or (103160327) or (100751193) or (100773213) or (100769077).
- Keratan Sulfate Ii Biosynthesis, Precursor 3 + Uridine-5'-Diphosphate-D-Galactose -> H+ + Keratan Sulfate Ii Biosynthesis, Precursor 4 + Uridine Diphosphate in the Golgi. Beta-N-acetylglucosaminylglycopeptide beta-1,4-galactosyltransferase, Golgi, encoded by (100689346) or (100689430) or (100689434) or (100689347).
- Keratan Sulfate Ii Biosynthesis, Precursor 4 + Uridine-5'-Diphosphate-N-Acetyl-Alpha-D-Glucosamine -> H+ + Keratan Sulfate Ii Biosynthesis, Precursor 5 + Uridine Diphosphate in the Golgi. N-acetyllactosaminide beta-1,3-N-acetylglucosaminyltransferase, Golgi apparatus, encoded by (100769077) or (103160327) or (100762253) or (100751193) or (100760456) or (100773213) or (100766691).
- Keratan Sulfate Ii Biosynthesis, Precursor 5 + 3'-Phosphoadenylyl Sulfate -> H+ + Keratan Sulfate Ii Biosynthesis, Precursor 6 + Adenosine 3,5-Bismonophosphate in the Golgi. Galactose/N-acetylglucosamine 6-O-sulfotransferase, Golgi apparatus, encoded by (100770004) or (100767419) or (100759418).
- Keratan Sulfate Ii Biosynthesis, Precursor 6 + Uridine-5'-Diphosphate-D-Galactose -> H+ + Keratan Sulfate Ii Biosynthesis, Precursor 7 + Uridine Diphosphate in the Golgi. Beta-N-acetylglucosaminylglycopeptide beta-1,4-galactosyltransferase, Golgi, encoded by (100689346) or (100689430) or (100689434) or (100689347).
- Keratan Sulfate Ii Biosynthesis, Precursor 7 + Uridine-5'-Diphosphate-N-Acetyl-Alpha-D-Glucosamine -> H+ + Keratan Sulfate Ii Biosynthesis, Precursor 8 + Uridine Diphosphate in the Golgi. N-acetyllactosaminide beta-1,3-N-acetylglucosaminyltransferase, Golgi apparatus, encoded by (100773213) or (100762253) or (103160327) or (100766691) or (100769077) or (100760456) or (100751193).
- Keratan Sulfate Ii Biosynthesis, Precursor 8 + 3'-Phosphoadenylyl Sulfate -> H+ + Keratan Sulfate Ii Biosynthesis, Precursor 9 + Adenosine 3,5-Bismonophosphate in the Golgi. Galactose/N-acetylglucosamine 6-O-sulfotransferase, Golgi apparatus, encoded by (100770004) or (100767419) or (100759418).
- Keratan Sulfate Ii Biosynthesis, Precursor 9 + Uridine-5'-Diphosphate-D-Galactose -> H+ + Keratan Sulfate Ii Biosynthesis, Precursor 10 + Uridine Diphosphate in the Golgi. Beta-N-acetylglucosaminylglycopeptide beta-1,4-galactosyltransferase, Golgi, encoded by (100689347) or (100689430) or (100689434) or (100689346).
- Keratan Sulfate Ii Biosynthesis, Precursor 10 + 3'-Phosphoadenylyl Sulfate -> H+ + Keratan Sulfate Ii (Core 2-Linked) + Adenosine 3,5-Bismonophosphate in the Golgi. Galactose/N-acetylglucosamine 6-O-sulfotransferase, Golgi apparatus, encoded by (100774066) or (100758880).

Genes: 100769077, 100766691, 100762253, 100751193, 103160327, 100760456, 100773213, 100689346, 100689434, 100689430, 100689347, 100689440, 113830645, 113830741, 100767717, 100770004, 100767419, 100759418, 100774066, 100758880

Subsystem: Keratan sulfate biosynthesis